AGORA2 Intestinibacter nov ERR2221096: Vitamin B2 metabolism
Organism: Intestinibacter nov ERR2221096
9 reactions and 8 genes.
Reactions are grouped by the subsystem they have in other AGORA2 strains.

1. 3,4-Dihydroxy-2-butanone-4-phosphate synthase (DB4PS), EC 4.1.99.12
   D-ribulose 5-phosphate(2-) → 3,4-dihydroxy-2-butanone 4-phosphate + Formate + H+  (cytoplasm)
   Genes: ERR2221096.contigs.RAST.CDS.495 and ERR2221096.contigs.RAST.CDS.495

2. riboflavin synthase (RBFSa), EC 2.5.1.9
   4-(1-D-Ribitylamino)-5-aminouracil + 3,4-dihydroxy-2-butanone 4-phosphate → 6,7-Dimethyl-8-(1-D-ribityl)lumazine + 2 H2O + phosphate  (cytoplasm)
   Genes: ERR2221096.contigs.RAST.CDS.496

3. riboflavin synthase (RBFSb), EC 2.5.1.9
   2 6,7-Dimethyl-8-(1-D-ribityl)lumazine → 4-(1-D-Ribitylamino)-5-aminouracil + Riboflavin  (cytoplasm)
   Genes: ERR2221096.contigs.RAST.CDS.494

4. Riboflavin Kinase (RBFK), EC 2.7.1.26
   ATP + Riboflavin → ADP + FMN + H+  (cytoplasm)
   Genes: ERR2221096.contigs.RAST.CDS.830 and ERR2221096.contigs.RAST.CDS.830

5. FMN Adenylyltransferase (FMNAT), EC 2.7.7.2
   ATP + FMN + H+ → FAD + Diphosphate  (cytoplasm)
   Genes: ERR2221096.contigs.RAST.CDS.830 and ERR2221096.contigs.RAST.CDS.830

6. GTP cyclohydrolase II (GTPCII), EC 3.5.4.25
   GTP + 3 H2O → 2,5-Diamino-6-hydroxy-4-(5-phosphoribosylamino)-pyrimidine + Formate + 2 H+ + Diphosphate  (cytoplasm)
   Genes: ERR2221096.contigs.RAST.CDS.495

7. diaminohydroxyphosphoribosylaminopyrimidine deaminase (DHPPDA), EC 3.5.4.26
   2,5-Diamino-6-hydroxy-4-(5-phosphoribosylamino)-pyrimidine + H2O + H+ → 5-Amino-6-(5-phosphoribosylamino)uracil + Ammonium  (cytoplasm)
   Genes: ERR2221096.contigs.RAST.CDS.493 and ERR2221096.contigs.RAST.CDS.493

8. 5-amino-6-(5-phosphoribosylamino)uracil reductase (APRAUR), EC 1.1.1.193
   5-Amino-6-(5-phosphoribosylamino)uracil + H+ + NADPH → 5-Amino-6-(5-phosphoribitylamino)uracil + NADP+  (cytoplasm)
   Genes: ERR2221096.contigs.RAST.CDS.493

9. GTP diphosphokinase (GTPDPK), EC 2.7.6.5
   ATP + GTP → AMP + Guanosine 3-diphosphate 5-triphosphate + H+  (cytoplasm)
   Genes: ERR2221096.contigs.RAST.CDS.3237 or ERR2221096.contigs.RAST.CDS.2377 or ERR2221096.contigs.RAST.CDS.264